One subsystem of 2702.148 (emmamglass/bacterialvaginosis_interactions), a genome-scale metabolic model of Gardnerella vaginalis: 16 reactions and 14 genes.
The model file names no subsystems; reactions are grouped by the subsystem or pathway that their identifiers have in BiGG, VMH, KEGG or MetaCyc, so a group may be only a fragment of its pathway.
Gene identifiers with a prefix, such as gva:HMPREF0424_0482, appear to be sequence matches in KEGG and can belong to other species.

- Pretyrosine + H+ → H2O + CO2 + L-Phenylalanine in the cytosol. L-Arogenate hydro-lyase (decarboxylating) (EC 4.2.1.51, 4.2.1.91), encoded by gva:HMPREF0424_0482 or vfi:VF_1270 or bbay:A4V04_08065.
- Shikimate + ATP ⇌ 3-phosphoshikimate + ADP + H+ in the cytosol. ATP:shikimate 3-phosphotransferase (EC 2.7.1.71), encoded by gva:HMPREF0424_0380.
- Phosphoenolpyruvate + 3-phosphoshikimate → Phosphate + 5-O--1-Carboxyvinyl-3-phosphoshikimate in the cytosol. 3-Phosphoshikimate 1-Carboxyvinyltransferase (EC 2.5.1.19), encoded by gva:HMPREF0424_0622.
- 5-O--1-Carboxyvinyl-3-phosphoshikimate → Phosphate + Chorismate in the cytosol. Chorismate Synthase (EC 4.2.3.5), encoded by gva:HMPREF0424_0379.
- Chorismate → Prephenate in the cytosol. Chorismate Mutase (EC 5.4.99.5), encoded by gva:HMPREF0424_0482 or gva:HMPREF0424_0113.
- Prephenate + H+ → Phenylpyruvate + H2O + CO2 in the cytosol. Prephenate Dehydratase (EC 4.2.1.51, 4.2.1.91), encoded by gva:HMPREF0424_0482 or vfi:VF_1270 or bbay:A4V04_08065.
- NAD + Prephenate → NADH + CO2 + p-hydroxyphenylpyruvate in the cytosol. Prephenate Dehydrogenase (EC 1.3.1.12), encoded by gva:HMPREF0424_0483.
- NADP + Shikimate ⇌ 3-Dehydroshikimate + NADPH + H+ in the cytosol. Shikimate 5-Dehydrogenase (EC 1.1.1.25, 1.1.1.282), encoded by gva:HMPREF0424_0911 or ptp:RCA23_c30470.
- 5-Dehydroquinate ⇌ H2O + 3-Dehydroshikimate in the cytosol. 3-DEHYDROQUINATE-DEHYDRATASE-RXN (EC 4.2.1.10), encoded by gva:HMPREF0424_0381.
- H2O + Phosphoenolpyruvate + D-Erythrose4-phosphate → Phosphate + DAHP in the cytosol. Dahpsyn-Rxn.N (EC 2.5.1.54, 4.1.2.15), encoded by gva:HMPREF0424_0218.
- DAHP → 5-Dehydroquinate + Phosphate in the cytosol. 3-Dehydroquinate-Synthase-Rxn.D (EC 4.2.3.4), encoded by gva:HMPREF0424_0380.
- Anthranilate + PRPP → N-5-phosphoribosyl-anthranilate + PPi + H+ in the cytosol. ANPRT (EC 2.4.2.18), encoded by daa:AKL17_1428.
- N-5-phosphoribosyl-anthranilate ⇌ 1-(2-carboxyphenylamino)-1-deoxyribulose 5-phosphate in the cytosol. N-(5-Phospho-beta-D-ribosyl)anthranilate ketol-isomerase (EC 5.3.1.24), no gene assigned.
- 1-(2-carboxyphenylamino)-1-deoxyribulose 5-phosphate + H+ → H2O + CO2 + Indoleglycerol phosphate in the cytosol. 1-(2-Carboxyphenylamino)-1-Deoxy-D-Ribulose-5-Phosphate Carboxy-Lyase(Cyclizing) (EC 4.1.1.48), no gene assigned.
- Indoleglycerol phosphate ⇌ indol + Glyceraldehyde3-phosphate in the cytosol. (1S,2R)-1-C-(Indol-3-Yl)Glycerol 3-Phosphate D-Glyceraldehyde-3-Phosphate-Lyase (EC 4.1.2.8, 4.2.1.20), encoded by gva:HMPREF0424_1349.
- L-Serine + indol → L-Tryptophan + H2O in the cytosol. L-Serine hydro-lyase (adding indoleglycerol-phosphate) (EC 4.2.1.122, 4.2.1.20), encoded by gva:HMPREF0424_1349.

Genes: gva:HMPREF0424_0482, vfi:VF_1270, bbay:A4V04_08065, gva:HMPREF0424_0113, gva:HMPREF0424_0379, gva:HMPREF0424_0380, gva:HMPREF0424_0622, gva:HMPREF0424_0911, ptp:RCA23_c30470, gva:HMPREF0424_0483, gva:HMPREF0424_0381, gva:HMPREF0424_0218, gva:HMPREF0424_1349, daa:AKL17_1428

Subsystem: Phenylalanine, tyrosine and tryptophan biosynthesis